Cardiolipin Biosynthesis CL(i-12:0/i-22:0/a-25:0/18:2(9Z,11Z)) (SMP0054384, PW055292)

Organism: Homo sapiens
Category: Disease

Summary
Cardiolipin (CL) is an important component of the inner mitochondrial membrane where it constitutes about 20% of the total lipid composition. It is essential for the optimal function of numerous enzymes that are involved in mitochondrial energy metabolism. (Wikipedia) Cardiolipin biosynthesis occurs mainly in the mitochondria, but there also exists an alternative synthesis route for CDP-diacylglycerol that takes place in the endoplasmic reticulum. This second route may supplement this pathway. All membrane-localized enzymes are coloured dark green in the image. First, dihydroxyacetone phosphate (or glycerone phosphate) from glycolysis is used by the cytosolic enzyme glycerol-3-phosphate dehydrogenase [NAD(+)] to synthesize sn-glycerol 3-phosphate. Second, the mitochondrial outer membrane enzyme glycerol-3-phosphate acyltransferase esterifies an acyl-group to the sn-1 position of sn-glycerol 3-phosphate to form 1-acyl-sn-glycerol 3-phosphate (lysophosphatidic acid or LPA). Third, the enzyme 1-acyl-sn-glycerol-3-phosphate acyltransferase converts LPA into phosphatidic acid (PA or 1,2-diacyl-sn-glycerol 3-phosphate) by esterifying an acyl-group to the sn-2 position of the glycerol backbone. PA is then transferred to the inner mitochondrial membrane to continue cardiolipin synthesis. Fourth, magnesium-dependent phosphatidate cytidylyltransferase catalyzes the conversion of PA into CDP-diacylglycerol. Fifth, CDP-diacylglycerol--glycerol-3-phosphate 3-phosphatidyltransferase synthesizes phosphatidylglycerophosphate (PGP). Sixth, phosphatidylglycerophosphatase and protein-tyrosine phosphatase dephosphorylates PGP to form phosphatidylglycerol (PG). Last, cardiolipin synthase catalyzes the synthesis of cardiolipin by transferring a phosphatidyl group from a second CDP-diacylglycerol to PG. It requires a divalent metal cation cofactor. Newly synthesized cardiolipins undergo remodeling, a process carried out by the enzyme tafazzin. A mutated tafazzin gene disrupts this post-synthetic remodeling and causes Barth syndrome (BTHS), an X-linked human disease (PMID: 16973164). BTHS patients seem to lack acyl specificity and consequently, many potential cardiolipin species can exist (PMID: 16226238).

Proteins
Phosphatidate cytidylyltransferase 2 (CDS2, O95674); Cardiolipin synthase (CRLS1, Q9UJA2); CDP-diacylglycerol--glycerol-3-phosphate 3-phosphatidyltransferase, mitochondrial (PGS1, Q32NB8); Glycerol-3-phosphate acyltransferase 1, mitochondrial (GPAM, Q9HCL2); Glycerol-3-phosphate dehydrogenase [NAD(+)], cytoplasmic (GPD1, P21695); Phosphatidylglycerophosphatase and protein-tyrosine phosphatase 1 (PTPMT1, Q8WUK0); 1-acyl-sn-glycerol-3-phosphate acyltransferase epsilon (AGPAT5, Q9NUQ2)

Metabolites
CDP-DG(a-25:0/18:2(9Z,11Z)); CDP-DG(i-12:0/i-22:0); CL(i-12:0/i-22:0/a-25:0/18:2(9Z,11Z)); Coenzyme A; Cytidine monophosphate; Cytidine triphosphate; Dihydroxyacetone phosphate; Glycerol 3-phosphate; Hydrogen Ion; Isodocosanoyl-CoA; Isododecanoyl-CoA; LPA(i-12:0/0:0); NAD; NADH; PA(i-12:0/i-22:0); PG(i-12:0/i-22:0); PGP(i-12:0/i-22:0); Phosphate; Pyrophosphate; Water

Steps
1. NADH + Dihydroxyacetone phosphate + Hydrogen Ion => NAD + Glycerol 3-phosphate; catalysed by Glycerol-3-phosphate dehydrogenase [NAD(+)], cytoplasmic (GPD1)
2. Isododecanoyl-CoA + Glycerol 3-phosphate => Coenzyme A + LPA(i-12:0/0:0); catalysed by Glycerol-3-phosphate acyltransferase 1, mitochondrial (GPAM)
3. LPA(i-12:0/0:0) + Isodocosanoyl-CoA => Coenzyme A + PA(i-12:0/i-22:0); catalysed by 1-acyl-sn-glycerol-3-phosphate acyltransferase epsilon (AGPAT5)
4. PA(i-12:0/i-22:0) + Cytidine triphosphate => CDP-DG(i-12:0/i-22:0) + Pyrophosphate; catalysed by Phosphatidate cytidylyltransferase 2 (CDS2); EC 2.7.7.41
5. CDP-DG(i-12:0/i-22:0) + Glycerol 3-phosphate => Cytidine monophosphate + PGP(i-12:0/i-22:0); catalysed by CDP-diacylglycerol--glycerol-3-phosphate 3-phosphatidyltransferase, mitochondrial (PGS1); EC 2.7.8.5
6. Water + PGP(i-12:0/i-22:0) => PG(i-12:0/i-22:0) + Phosphate; catalysed by Phosphatidylglycerophosphatase and protein-tyrosine phosphatase 1 (PTPMT1)
7. PG(i-12:0/i-22:0) + CDP-DG(a-25:0/18:2(9Z,11Z)) => Cytidine monophosphate + CL(i-12:0/i-22:0/a-25:0/18:2(9Z,11Z)); catalysed by Cardiolipin synthase (CRLS1)

Linked pathways
Glycolysis via Dihydroxyacetone phosphate

References
PMID 16678169, PMID 21173190, PMID 22409430, PMID 18238778, PMID 16460752, PMID 24549054, PMID 7772607, PMID 14702039, PMID 17974005